Taurine and hypotaurine metabolism in Campylobacter coli H9
Subsystem of AGORA2 Campylobacter coli H9, a genome-scale metabolic model of Campylobacter coli H9, version 2.01. It holds 3 reactions and 5 genes.

1. 3-Sulfoalanine Carboxy-Lyase (LCYSTCBOXL), EC 4.1.1.15, 4.1.1.29
   L-cysteate(1-) + H+ -> CO2 + Taurine  (cytosol)
   Genes: CCO94_RS00150 or speA [WP_002776646.1]
   Rhea 25224; KEGG R01682; MetaNetX MNXR101032

2. Taurine:2-oxoglutarate aminotransferase (TARNAT)
   2-Oxoglutarate + Taurine <-> L-glutamate + Sulfoacetaldehyde  (cytosol)
   Genes: WP_002844816.1

3. L-arginine:taurine amidinotransferase (TAUAT)
   L-arginine + Taurine <-> Ornithine + Taurocyamine  (cytosol)
   Genes: FOC43_RS06105 [WP_002778066.1] or CCO94_RS07685